One subsystem of L_lactis_NZ9000 (DriesClose/Validation-PaRMMoSaHN), a genome-scale metabolic model of an organism or community that the file does not name: 3 reactions and 1 gene.

1. propanoyl-CoA:formate C-propanoyltransferase, EC 2.3.1.54
   CoA + 2-Oxobutyrate → Formate + Propionyl-CoA  (cytosol)
   Genes: KDHFCO_03345

2. Acetyl-CoA:formate C-acetyltransferase, EC 2.3.1.54
   Pyruvate + CoA → Acetyl-CoA + Formate  (cytosol)
   Genes: KDHFCO_03345

3. pyruvate ferredoxin oxidoreductase, EC 1.2.7.1
   H+ + CO2 + Acetyl-CoA + 2 Reducedferredoxin ⇌ Pyruvate + CoA + 2 Oxidizedferredoxin  (cytosol)

Subsystem: reductive monocarboxylic acid cycle